anteiso-branched-chain fatty acid biosynthesis in an organism or community that the file does not name
Subsystem of ecoli_k12_genome (kshitijtandon/fisabio-gapseq-workshop), a genome-scale metabolic model of an organism or community that the file does not name. It holds 71 reactions and 14 genes.

1. L-Leucine:2-oxoglutarate aminotransferase (rxn00806_c0), EC 2.6.1.42
   2-Oxoglutarate + L-Leucine <=> L-Glutamate + 4MOP  (cytosol)
   Genes: YP_026247.1

2. L-Valine:2-oxoglutarate aminotransferase (rxn00903_c0), EC 2.6.1.42
   2-Oxoglutarate + L-Valine <=> L-Glutamate + 3-Methyl-2-oxobutanoate  (cytosol)
   Genes: YP_026247.1

3. L-Isoleucine:2-oxoglutarate aminotransferase (rxn01575_c0), EC 2.6.1.42
   2-Oxoglutarate + L-Isoleucine <=> L-Glutamate + 3MOP  (cytosol)
   Genes: YP_026247.1

4. (S)-3-methyl-2-oxopentanoate:NAD+ 2-oxidoreductase (CoA-methylbutanoylating) (rxn02269_c0), EC 1.2.1.25
   NAD + CoA + 3MOP => CO2 + NADH + 2-Methylbutyryl-CoA  (cytosol)
   Genes: NP_415255.1

5. 3-methyl-2-oxobutanoate:NAD+ oxidoreductase (CoA-mehtylpropanoylating) (rxn00899_c0), EC 1.2.1.25
   NAD + CoA + 3-Methyl-2-oxobutanoate => CO2 + NADH + Isobutyryl-CoA  (cytosol)
   Genes: NP_415255.1

6. 4-methyl-2-oxopentanoate:NAD+ oxidoreductase (CoA-mehtylpropanoylating) (rxn01207_c0), EC 1.2.1.25
   NAD + CoA + 4MOP => CO2 + NADH + Isovaleryl-CoA  (cytosol)
   Genes: NP_415255.1

7. Dodecanoyl-[acyl-carrier protein]:malonyl-CoA C-acyltransferase(decarboxylating, oxoacyl- and enoyl-reducing) (rxn05324_c0), EC 1.3.1.9
   H+ + NADH + (2E)-Dodecenoyl-[acp] => NAD + Dodecanoyl-ACP  (cytosol)
   Genes: NP_414579.4 or NP_415804.1 or NP_416216.5 or NP_416319.1

8. dodecanoyl-[acyl-carrier-protein]:malonyl-[acyl-carrier-protein] C-acyltransferase (decarboxylating) (rxn05345_c0), EC 2.3.1.180
   H+ + Dodecanoyl-ACP + Malonyl-acyl-carrierprotein- => CO2 + 3-oxotetradecanoyl-acp + ACP  (cytosol)
   Genes: NP_414579.4 or NP_415609.1 or NP_415613.1 or NP_416216.5 or NP_416319.1 or NP_416826.1

9. (3R)-3-Hydroxytetradecanoyl-[acyl-carrier-protein]:NADP+ oxidoreductase (rxn05342_c0), EC 1.1.1.100
   NADP + HMA <=> H+ + NADPH + 3-oxotetradecanoyl-acp  (cytosol)
   Genes: NP_414579.4 or NP_415611.1 or NP_416216.5 or NP_416319.1

10. Dodecanoyl-[acyl-carrier-protein] hydrolase (rxn06556_c0), EC 3.1.2.14
   H2O + Dodecanoyl-ACP => H+ + ACP + ddca  (cytosol)
   Genes: NP_415027.1 or NP_417926.1

11. (3R)-3-Hydroxybutanoyl-[acyl-carrier-protein] hydro-lyase (rxn05329_c0), EC 4.2.1.59, 4.2.1.58, 4.2.1.60, 4.2.1.61
   (R)-3-Hydroxybutanoyl-[acyl-carrier protein] => H2O + But-2-enoyl-[acyl-carrier protein]  (cytosol)
   Genes: NP_414722.1 or NP_415474.1

12. Butyryl-[acyl-carrier protein]:malonyl-CoA C-acyltransferase(decarboxylating, oxoacyl- and enoyl-reducing) (rxn05322_c0), EC 1.3.1.9
   H+ + NADH + But-2-enoyl-[acyl-carrier protein] => NAD + Butyryl-ACP  (cytosol)
   Genes: NP_414579.4 or NP_415804.1 or NP_416216.5 or NP_416319.1

13. butyryl-[acyl-carrier protein]:malonyl-[acyl-carrier-protein] C-acyltransferase (decarboxylating) (rxn05346_c0), EC 2.3.1.180
   H+ + Butyryl-ACP + Malonyl-acyl-carrierprotein- => CO2 + 3-Oxohexanoyl-[acp] + ACP  (cytosol)
   Genes: NP_414579.4 or NP_415609.1 or NP_415613.1 or NP_416216.5 or NP_416319.1 or NP_416826.1

14. (3R)-3-Hydroxyhexanoyl-[acyl-carrier-protein]:NADP+ oxidoreductase (rxn05337_c0), EC 1.1.1.100
   NADP + D-3-Hydroxyhexanoyl-[acp] <=> H+ + NADPH + 3-Oxohexanoyl-[acp]  (cytosol)
   Genes: NP_414579.4 or NP_415611.1 or NP_416216.5 or NP_416319.1

15. Butyryl-[acyl-carrier protein]:malonyl-CoA C-acyltransferase(decarboxylating, oxoacyl- and enoyl-reducing and thioester-hydrolysing) (rxn05353_c0), EC 1.3.1.39, 1.3.1.10
   H+ + NADPH + But-2-enoyl-[acyl-carrier protein] => NADP + Butyryl-ACP  (cytosol)
   Genes: NP_415804.1

16. 3-hydroxyacyl-[acyl-carrier-protein] dehydratase (n-C4:0) (rxn07981_c0), EC 4.2.1.59, 4.2.1.58, 4.2.1.60, 4.2.1.61
   (R)-3-Hydroxyacyl-[acyl-carrier protein] <=> H2O + But-2-enoyl-[acyl-carrier protein]  (cytosol)
   Genes: NP_414722.1 or NP_415474.1

17. (3R)-3-Hydroxybutanoyl-[acyl-carrier-protein] hydro-lyase (rxn05330_c0), EC 4.2.1.59, 4.2.1.58, 4.2.1.60, 4.2.1.61
   D-3-Hydroxyhexanoyl-[acp] <=> H2O + (2E)-Hexenoyl-[acp]  (cytosol)
   Genes: NP_414579.4 or NP_414722.1 or NP_415474.1 or NP_416216.5 or NP_416319.1

18. Hexanoyl-[acyl-carrier protein]:malonyl-CoA C-acyltransferase(decarboxylating, oxoacyl- and enoyl-reducing) (rxn05326_c0), EC 1.3.1.9
   H+ + NADH + (2E)-Hexenoyl-[acp] => NAD + Hexanoyl-ACP  (cytosol)
   Genes: NP_414579.4 or NP_415804.1 or NP_416216.5 or NP_416319.1

19. hexanoyl-[acyl-carrier protein]:malonyl-[acyl-carrier-protein] C-acyltransferase (decarboxylating) (rxn05350_c0), EC 2.3.1.180
   H+ + Hexanoyl-ACP + Malonyl-acyl-carrierprotein- => CO2 + 3-oxooctanoyl-acp + ACP  (cytosol)
   Genes: NP_414579.4 or NP_415609.1 or NP_415613.1 or NP_416216.5 or NP_416319.1 or NP_416826.1

20. (3R)-3-Hydroxyoctanoyl-[acyl-carrier-protein]:NADP+ oxidoreductase (rxn05341_c0), EC 1.1.1.100
   NADP + (R)-3-Hydroxyoctanoyl-[acyl-carrier protein] <=> H+ + NADPH + 3-oxooctanoyl-acp  (cytosol)
   Genes: NP_414579.4 or NP_415611.1 or NP_416216.5 or NP_416319.1

21. Hexanoyl-[acyl-carrier protein]:oxoacyl- and enoyl-reducing and thioester-hydrolysing) (rxn05357_c0), EC 2.3.1.86, 2.3.1.85
   H+ + NADPH + (2E)-Hexenoyl-[acp] => NADP + Hexanoyl-ACP  (cytosol)
   Genes: NP_414579.4 or NP_415804.1 or NP_416216.5 or NP_416319.1

22. (3R)-3-Hydroxypalmitoyl-[acyl-carrier-protein] hydro-lyase (rxn05332_c0), EC 4.2.1.59, 4.2.1.58, 4.2.1.60, 4.2.1.61
   R-3-hydroxypalmitoyl-acyl-carrierprotein- <=> H2O + (2E)-Hexadecenoyl-[acp]  (cytosol)
   Genes: NP_414579.4 or NP_414722.1 or NP_415474.1 or NP_416216.5 or NP_416319.1

23. Hexadecanoyl-[acyl-carrier protein]:malonyl-CoA C-acyltransferase(decarboxylating, oxoacyl- and enoyl-reducing) (rxn05328_c0), EC 1.3.1.9
   H+ + NADH + (2E)-Hexadecenoyl-[acp] => NAD + hexadecanoyl-acp  (cytosol)
   Genes: NP_414579.4 or NP_415804.1 or NP_416216.5 or NP_416319.1

24. Hexadecanoyl-[acyl-carrier protein:malonyl-CoA C-acyltransferase(decarboxylating, oxoacyl- and enoyl-reducing and thioester-hydrolysing) (rxn05354_c0), EC 2.3.1.86, 2.3.1.85
   H+ + NADPH + (2E)-Hexadecenoyl-[acp] => NADP + hexadecanoyl-acp  (cytosol)
   Genes: NP_414579.4 or NP_415804.1 or NP_416216.5 or NP_416319.1

25. trans hexadecenoyl-[acp] reductase (rxn08392_c0), EC 1.3.1.9
   H+ + NADH + (2E)-Hexadecenoyl-[acp] => NAD + Palmitoyl-ACP  (cytosol)
   Genes: NP_415804.1

26. trans hexadecenoyl-[acp] reductase (NADPH, B-specific) (rxn08393_c0), EC 1.3.1.39, 1.3.1.10
   H+ + NADPH + (2E)-Hexadecenoyl-[acp] <=> NADP + Palmitoyl-ACP  (cytosol)
   Genes: NP_415804.1

27. (3R)-3-Hydroxybutanoyl-[acyl-carrier-protein] hydro-lyase (rxn05334_c0), EC 4.2.1.59, 4.2.1.58, 4.2.1.60, 4.2.1.61
   (R)-3-Hydroxyoctanoyl-[acyl-carrier protein] => H2O + (2E)-Octenoyl-[acp]  (cytosol)
   Genes: NP_414579.4 or NP_414722.1 or NP_415474.1 or NP_416216.5 or NP_416319.1

28. Octanoyl-[acyl-carrier protein]:malonyl-CoA C-acyltransferase(decarboxylating, oxoacyl- and enoyl-reducing) (rxn05325_c0), EC 1.3.1.9
   H+ + NADH + (2E)-Octenoyl-[acp] => NAD + Octanoyl-ACP  (cytosol)
   Genes: NP_414579.4 or NP_415804.1 or NP_416216.5 or NP_416319.1

29. Octanoyl-[acyl-carrier protein]:malonyl-[acyl-carrier-protein] C-acyltransferase (decarboxylating) (rxn05343_c0), EC 2.3.1.180
   H+ + Octanoyl-ACP + Malonyl-acyl-carrierprotein- => CO2 + 3-oxodecanoyl-acp + ACP  (cytosol)
   Genes: NP_414579.4 or NP_415609.1 or NP_415613.1 or NP_416216.5 or NP_416319.1 or NP_416826.1

30. (3R)-3-Hydroxydecanoyl-[acyl-carrier-protein]:NADP+ oxidoreductase (rxn05338_c0), EC 1.1.1.100
   H+ + NADPH + 3-oxodecanoyl-acp => NADP + (R)-3-Hydroxydecanoyl-[acyl-carrier protein]  (cytosol)
   Genes: NP_414579.4 or NP_415611.1 or NP_416216.5 or NP_416319.1

31. (3R)-3-Hydroxybutanoyl-[acyl-carrier-protein] hydro-lyase (rxn05333_c0), EC 4.2.1.59, 4.2.1.58, 4.2.1.60, 4.2.1.61
   (R)-3-Hydroxydecanoyl-[acyl-carrier protein] <=> H2O + (2E)-Decenoyl-[acp]  (cytosol)
   Genes: NP_414579.4 or NP_414722.1 or NP_415474.1 or NP_416216.5 or NP_416319.1

32. Decanoyl-[acyl-carrier protein]:malonyl-CoA C-acyltransferase(decarboxylating, oxoacyl- and enoyl-reducing) (rxn05327_c0), EC 1.3.1.9
   H+ + NADH + (2E)-Decenoyl-[acp] => NAD + Decanoyl-ACP  (cytosol)
   Genes: NP_414579.4 or NP_415804.1 or NP_416216.5 or NP_416319.1

33. Decanoyl-[acyl-carrier protein]:malonyl-[acyl-carrier-protein] C-acyltransferase (decarboxylating) (rxn05348_c0), EC 2.3.1.180
   H+ + Decanoyl-ACP + Malonyl-acyl-carrierprotein- => CO2 + 3-oxododecanoyl-acp + ACP  (cytosol)
   Genes: NP_414579.4 or NP_415609.1 or NP_415613.1 or NP_416216.5 or NP_416319.1 or NP_416826.1

34. (3R)-3-Hydroxydodecanoyl-[acyl-carrier-protein]:NADP+ oxidoreductase (rxn05340_c0), EC 1.1.1.100
   NADP + D-3-Hydroxydodecanoyl-[acp] <=> H+ + NADPH + 3-oxododecanoyl-acp  (cytosol)
   Genes: NP_414579.4 or NP_415611.1 or NP_416216.5 or NP_416319.1

35. fatty-acyl-ACP hydrolase (rxn08433_c0), EC 3.1.2.14
   H2O + Decanoyl-ACP => H+ + ACP + Decanoate  (cytosol)
   Genes: NP_415027.1

36. Decanoyl-[acyl-carrier protein]:malonyl-CoA C-acyltransferase(decarboxylating, oxoacyl- and enoyl-reducing and thioester-hydrolysing) (rxn05356_c0), EC 2.3.1.86, 2.3.1.85
   H+ + NADPH + (2E)-Decenoyl-[acp] => NADP + Decanoyl-ACP  (cytosol)
   Genes: NP_414579.4 or NP_415804.1 or NP_416216.5 or NP_416319.1

37. fatty-acyl-ACP hydrolase (rxn08438_c0), EC 3.1.2.14
   H2O + Octanoyl-ACP => H+ + ACP + octanoate  (cytosol)
   Genes: NP_415027.1

38. Octanoyl-[acyl-carrier protein]:malonyl-CoA C-acyltransferase(decarboxylating, oxoacyl- and enoyl-reducing and thioester-hydrolysing) (rxn05352_c0), EC 2.3.1.86, 2.3.1.85
   H+ + NADPH + (2E)-Octenoyl-[acp] => NADP + Octanoyl-ACP  (cytosol)
   Genes: NP_414579.4 or NP_415804.1 or NP_416216.5 or NP_416319.1

39. (3R)-3-Hydroxypalmitoyl-[acyl-carrier-protein] hydro-lyase (rxn05335_c0), EC 4.2.1.59, 4.2.1.58, 4.2.1.60, 4.2.1.61
   HMA <=> H2O + (2E)-Tetradecenoyl-[acp]  (cytosol)
   Genes: NP_414579.4 or NP_414722.1 or NP_415474.1 or NP_416216.5 or NP_416319.1

40. Tetradecanoyl-[acyl-carrier protein]:malonyl-CoA C-acyltransferase(decarboxylating, oxoacyl- and enoyl-reducing) (rxn05323_c0), EC 1.3.1.9
   H+ + NADH + (2E)-Tetradecenoyl-[acp] => NAD + Myristoyl-ACP  (cytosol)
   Genes: NP_414579.4 or NP_415804.1 or NP_416216.5 or NP_416319.1

41. Tetradecanoyl-[acyl-carrier protein]:malonyl-[acyl-carrier-protein] C-acyltransferase (decarboxylating) (rxn05344_c0), EC 2.3.1.180
   H+ + Myristoyl-ACP + Malonyl-acyl-carrierprotein- => CO2 + 3-oxohexadecanoyl-acp + ACP  (cytosol)
   Genes: NP_414579.4 or NP_415609.1 or NP_415613.1 or NP_416216.5 or NP_416319.1 or NP_416826.1

42. (3R)-3-Hydroxypalmitoyl-[acyl-carrier-protein]:NADP+ oxidoreductase (rxn05336_c0), EC 1.1.1.100
   NADP + R-3-hydroxypalmitoyl-acyl-carrierprotein- <=> H+ + NADPH + 3-oxohexadecanoyl-acp  (cytosol)
   Genes: NP_414579.4 or NP_415611.1 or NP_416216.5 or NP_416319.1

43. fatty-acyl-ACP hydrolase (rxn08434_c0), EC 3.1.2.14
   H2O + Myristoyl-ACP => H+ + ACP + Myristic acid  (cytosol)
   Genes: NP_415027.1

44. Tetradecanoyl-[acyl-carrier protein]:malonyl-CoA C-acyltransferase(decarboxylating, oxoacyl- and enoyl-reducing and thioester-hydrolysing) (rxn05351_c0), EC 2.3.1.86, 2.3.1.85
   H+ + NADPH + (2E)-Tetradecenoyl-[acp] => NADP + Myristoyl-ACP  (cytosol)
   Genes: NP_414579.4 or NP_415804.1 or NP_416216.5 or NP_416319.1

45. (3R)-3-Hydroxybutanoyl-[acyl-carrier protein]:NADP+ oxidoreductase (rxn05339_c0), EC 1.1.1.100
   NADP + (R)-3-Hydroxybutanoyl-[acyl-carrier protein] <=> H+ + NADPH + Acetoacetyl-ACP  (cytosol)
   Genes: NP_414579.4 or NP_415611.1 or NP_416216.5 or NP_416319.1

46. Acyl-[acyl-carrier-protein]:malonyl-[acyl-carrier-protein] C-acyltransferase (decarboxylating) (rxn05347_c0), EC 2.3.1.180
   H+ + Malonyl-acyl-carrierprotein- + Acetyl-ACP => CO2 + Acetoacetyl-ACP + ACP  (cytosol)
   Genes: NP_414579.4 or NP_415609.1 or NP_415613.1 or NP_416216.5 or NP_416319.1 or NP_416826.1

47. Dodecanoyl-[acyl-carrier protein]: malonyl-CoA C-acyltransferase(decarboxylating, oxoacyl- and enoyl-reducing and thioester-hydrolysing) (rxn05355_c0), EC 2.3.1.86, 2.3.1.85
   H+ + NADPH + (2E)-Dodecenoyl-[acp] => NADP + Dodecanoyl-ACP  (cytosol)
   Genes: NP_414579.4 or NP_415804.1 or NP_416216.5 or NP_416319.1

48. acyl-[acyl-carrier-protein]:NAD+ oxidoreductase (rxn05994_c0), EC 1.3.1.9
   H+ + NADH + trans-2,3-Dehydroacyl-[acyl-carrier protein] => NAD + Acyl-[acyl-carrier protein]  (cytosol)
   Genes: NP_415804.1

49. Acyl-[acyl-carrier protein]:NADP+ oxidoreductase (A-specific) (rxn05995_c0), EC 1.3.1.39, 1.3.1.10
   H+ + NADPH + trans-2,3-Dehydroacyl-[acyl-carrier protein] => NADP + Acyl-[acyl-carrier protein]  (cytosol)
   Genes: NP_415804.1

50. (3R)-3-Hydroxypalmitoyl-[acyl-carrier protein] hydro-lyase (rxn06698_c0), EC 4.2.1.59, 4.2.1.58, 4.2.1.60, 4.2.1.61
   R-3-hydroxypalmitoyl-acyl-carrierprotein- <=> H2O + 2-Hexadecenoyl-[acyl-carrier protein]  (cytosol)
   Genes: NP_414722.1 or NP_415474.1

51. rxn07579 (rxn07579_c0), EC 1.3.1.9
   H+ + NADH + (2E)-Octadecenoyl-[acp] => NAD + Stearoyl-[acyl-carrier protein]  (cytosol)
   Genes: NP_415804.1

52. RXN-9548 (rxn34724_c0), EC 3.1.2.14
   H2O + Stearoyl-[acyl-carrier protein] => H+ + ACP + ocdca  (cytosol)
   Genes: NP_415027.1

53. 3-oxoacyl-[acyl-carrier-protein] reductase (n-C12:1) (rxn07987_c0), EC 1.1.1.100
   H+ + NADPH + 3-oxo-cis-dodec-5-enoyl-[acyl-carrier protein] <=> NADP + (R)-3-hydroxy-cis-dodec-5-enoyl-[acyl-carrier protein]  (cytosol)
   Genes: NP_415611.1

54. 3-hydroxyacyl-[acyl-carrier-protein] dehydratase (n-C12:1) (rxn07976_c0), EC 4.2.1.59, 4.2.1.58, 4.2.1.60, 4.2.1.61
   (R)-3-hydroxy-cis-dodec-5-enoyl-[acyl-carrier protein] => H2O + trans-3-cis-5-dodecenoyl-[acyl-carrier protein]  (cytosol)
   Genes: NP_414722.1 or NP_415474.1

55. enoyl-[acyl-carrier-protein] reductase (NADH) (n-C12:1) (rxn08386_c0), EC 1.3.1.9
   H+ + NADH + trans-3-cis-5-dodecenoyl-[acyl-carrier protein] <=> NAD + cis-dodec-5-enoyl-[acyl-carrier protein]  (cytosol)
   Genes: NP_415804.1

56. enoyl-[acyl-carrier-protein] reductase (NADPH) (n-C12:1) (rxn08387_c0), EC 1.3.1.39, 1.3.1.10
   H+ + NADPH + trans-3-cis-5-dodecenoyl-[acyl-carrier protein] <=> NADP + cis-dodec-5-enoyl-[acyl-carrier protein]  (cytosol)
   Genes: NP_415804.1

57. 3-oxoacyl-[acyl-carrier-protein] reductase (n-C14:1) (rxn07989_c0), EC 1.1.1.100
   H+ + NADPH + 3-oxo-cis-myristol-7-eoyl-[acyl-carrier protein] <=> NADP + (R)-3-hydroxy-cis-myristol-7-eoyl-[acyl-carrier protein]  (cytosol)
   Genes: NP_415611.1

58. 3-hydroxyacyl-[acyl-carrier-protein] dehydratase (n-C14:1) (rxn07977_c0), EC 4.2.1.59, 4.2.1.58, 4.2.1.60, 4.2.1.61
   (R)-3-hydroxy-cis-myristol-7-eoyl-[acyl-carrier protein] => H2O + trans-3-cis-7-myristoleoyl-[acyl-carrier protein]  (cytosol)
   Genes: NP_414722.1 or NP_415474.1

59. enoyl-[acyl-carrier-protein] reductase (NADH) (n-C14:1) (rxn08390_c0), EC 1.3.1.9
   H+ + NADH + trans-3-cis-7-myristoleoyl-[acyl-carrier protein] <=> NAD + Tetradecenoyl-ACP  (cytosol)
   Genes: NP_415804.1

60. enoyl-[acyl-carrier-protein] reductase (NADPH) (n-C14:1) (rxn08391_c0), EC 1.3.1.39, 1.3.1.10
   H+ + NADPH + trans-3-cis-7-myristoleoyl-[acyl-carrier protein] <=> NADP + Tetradecenoyl-ACP  (cytosol)
   Genes: NP_415804.1

61. 3-oxoacyl-[acyl-carrier-protein] reductase (n-C16:1) (rxn07991_c0), EC 1.1.1.100
   H+ + NADPH + 3-oxo-cis-palm-9-eoyl-[acyl-carrier protein] <=> NADP + (R)-3-hydroxy-cis-palm-9-eoyl-[acyl-carrier protein]  (cytosol)
   Genes: NP_415611.1

62. 3-hydroxyacyl-[acyl-carrier-protein] dehydratase (n-C16:1) (rxn07978_c0), EC 4.2.1.59, 4.2.1.58, 4.2.1.60, 4.2.1.61
   (R)-3-hydroxy-cis-palm-9-eoyl-[acyl-carrier protein] => H2O + trans-3-cis-9-palmitoleoyl-[acyl-carrier protein]  (cytosol)
   Genes: NP_414722.1 or NP_415474.1

63. enoyl-[acyl-carrier-protein] reductase (NADH) (n-C16:1) (rxn08394_c0), EC 1.3.1.9
   H+ + NADH + trans-3-cis-9-palmitoleoyl-[acyl-carrier protein] <=> NAD + Hexadecenoyl-ACP  (cytosol)
   Genes: NP_415804.1

64. enoyl-[acyl-carrier-protein] reductase (NADPH) (n-C16:1) (rxn08395_c0), EC 1.3.1.39, 1.3.1.10
   H+ + NADPH + trans-3-cis-9-palmitoleoyl-[acyl-carrier protein] <=> NADP + Hexadecenoyl-ACP  (cytosol)
   Genes: NP_415804.1

65. 3-oxoacyl-[acyl-carrier-protein] reductase (n-C18:0) (rxn07992_c0), EC 1.1.1.100
   H+ + NADPH + 3-Oxooctadecanoyl-[acyl-carrier protein] <=> NADP + R-3-Hydroxyoctadecanoyl-acyl-carrierprotein-  (cytosol)
   Genes: NP_415611.1

66. 3-hydroxyacyl-[acyl-carrier-protein] dehydratase (n-C18:0) (rxn07979_c0), EC 4.2.1.59, 4.2.1.58, 4.2.1.60, 4.2.1.61
   R-3-Hydroxyoctadecanoyl-acyl-carrierprotein- => H2O + trans-octadec-2-enoyl-[acyl-carrier protein]  (cytosol)
   Genes: NP_414722.1 or NP_415474.1

67. 3-oxoacyl-[acyl-carrier-protein] reductase (n-C18:1) (rxn07993_c0), EC 1.1.1.100
   H+ + NADPH + 3-oxo-cis-vacc-11-enoyl-[acyl-carrier protein] <=> NADP + (R)-3-hydroxy-cis-vacc-11-enoyl-[acyl-carrier protein]  (cytosol)
   Genes: NP_415611.1

68. 3-hydroxyacyl-[acyl-carrier-protein] dehydratase (n-C18:1) (rxn07980_c0), EC 4.2.1.59, 4.2.1.58, 4.2.1.60, 4.2.1.61
   (R)-3-hydroxy-cis-vacc-11-enoyl-[acyl-carrier protein] => H2O + trans-3-cis-11-vacceoyl-[acyl-carrier protein]  (cytosol)
   Genes: NP_414722.1 or NP_415474.1

69. enoyl-[acyl-carrier-protein] reductase (NADH) (n-C18:1) (rxn08398_c0), EC 1.3.1.9
   H+ + NADH + trans-3-cis-11-vacceoyl-[acyl-carrier protein] <=> NAD + Octadecenoyl-ACP  (cytosol)
   Genes: NP_415804.1

70. enoyl-[acyl-carrier-protein] reductase (NADPH) (n-C18:1) (rxn08399_c0), EC 1.3.1.39, 1.3.1.10
   H+ + NADPH + trans-3-cis-11-vacceoyl-[acyl-carrier protein] <=> NADP + Octadecenoyl-ACP  (cytosol)
   Genes: NP_415804.1

71. fatty-acyl-ACP hydrolase (rxn09456_c0), EC 3.1.2.14
   H2O + Octadecanoyl-ACP => H+ + ACP + ocdca  (cytosol)
   Genes: NP_415027.1